One subsystem of AGORA2 Escherichia coli O104 H4 str 11 03439, a genome-scale metabolic model of Escherichia coli O104 H4 str 11 03439, version 2.01: 13 reactions and 11 genes.

- ATP + pantetheine ⇌ ADP + proton + Pantetheine 4-phosphate in the cytosol. ATP:Pantothenate 4-Phosphotransferase (EC 2.7.1.33), encoded by 1240775.3.1484_7.peg. MetaNetX MNXR5843.
- ATP + proton + Pantetheine 4-phosphate → Dephospho-CoA + Diphosphate in the cytosol. Phosphopantetheine Adenylyltransferase (Ec 2.7.7.3), encoded by 1240775.3.868_15.peg. MetaNetX MNXR4514.
- ATP + Dephospho-CoA → ADP + Coenzyme A + proton in the cytosol. Dephospho Coenzyme A Kinase (EC 2.7.1.24), encoded by 1240775.3.2110_12.peg. Rhea 18248; KEGG R00130; MetaNetX MNXR97762.
- 2-Dehydropantoate ⇌ 3-methyl-2-oxobutanoate + formaldehyde in the cytosol. 2 dehydropantoate formaldehyde lyase 3 methyl 2 oxobutanoate forming, encoded by BAE62_RS07520. MetaNetX MNXR7147.
- 3-methyl-2-oxobutanoate + Water + 5,10-Methylenetetrahydrofolate → 2-Dehydropantoate + 5,6,7,8-Tetrahydrofolate in the cytosol. 3-methyl-2-oxobutanoate hydroxymethyltransferase (EC 2.1.2.11), encoded by 1240775.3.2143.peg. MetaNetX MNXR3626.
- 2-Dehydropantoate + proton + Nicotinamide adenine dinucleotide phosphate - reduced → Nicotinamide adenine dinucleotide phosphate + (R)-Pantoate in the cytosol. 2-dehydropantoate 2-reductase (EC 1.1.1.169), encoded by 1240775.3.2466.peg.
- beta-alanine + ATP + (R)-Pantoate → AMP + proton + (R)-Pantothenate + Diphosphate in the cytosol. pantothenate synthase (EC 6.3.2.1), encoded by 1240775.3.2142.peg. MetaNetX MNXR4088.
- ATP + (R)-Pantothenate → D-4-Phosphopantothenate + ADP + proton in the cytosol. Pantothenate Kinase (EC 2.7.1.33), encoded by 1240775.3.1484_7.peg. Rhea 16376; KEGG R03018; MetaNetX MNXR103050.
- D-4-Phosphopantothenate + ATP + L-cysteine → N-((R)-4-Phosphopantothenoyl)-L-cysteine + AMP + proton + Diphosphate in the cytosol. Phosphopantothenate-Cysteine Ligase (EC 6.3.2.-, 6.3.2.5), encoded by BAE62_RS04270. Rhea 25159; KEGG R04230; MetaNetX MNXR103120.
- N-((R)-4-Phosphopantothenoyl)-L-cysteine + proton → Carbon dioxide + Pantetheine 4-phosphate in the cytosol. Phosphopantothenoylcysteine Decarboxylase (EC 4.1.1.36), encoded by 1240775.3.873.peg. Rhea 16796; KEGG R03269; MetaNetX MNXR103098.
- D-4-Phosphopantothenate + CTP + L-cysteine → N-((R)-4-Phosphopantothenoyl)-L-cysteine + CMP + proton + Diphosphate in the cytosol. (R)-4-Phosphopantothenate:L-Cysteine Ligase Ec:6.3.2.5, encoded by 1240775.3.873.peg. MetaNetX MNXR4400.
- apoprotein + Coenzyme A → acyl carrier protein + proton + adenosine 3,5-bismonophosphate(4-) in the cytosol. acyl-carrier protein synthase (EC 2.7.8.7), encoded by BAE62_RS25310. MetaNetX MNXR81542.
- acyl carrier protein + Water → apoprotein + proton + Pantetheine 4-phosphate in the cytosol. [acyl-carrier-protein] phosphodiesterase (EC 3.1.4.14), encoded by BAE62_RS12095. MetaNetX MNXR81549.

Subsystem: CoA synthesis